Plant polysaccharide degradation in Anaerococcus hydrogenalis DSM 7454
Subsystem of AGORA 1.03 Anaerococcus hydrogenalis DSM 7454, a genome-scale metabolic model of Anaerococcus hydrogenalis DSM 7454. It holds 3 reactions and 1 gene.

reaction | equation | compartment | EC | gene rule | PMID
RAFH: raffinose hydrolyzing enzyme | H2O + Raffinose => D-Fructose + Melibiose | cytosol | 3.2.1.26 | 561177.4.peg.1373 | -
GALS3: a-galactosidase (melibiose) | H2O + Melibiose => D-Galactose + D-glucose | cytosol | 3.2.1.22 | - | -
SUCR: sucrose hydrolyzing enzyme | H2O + Sucrose => D-Fructose + D-glucose | cytosol | 2.4.1.10, 2.4.1.4, 2.4.1.9 | - | -